chitin degradation III (Serratia) in an organism or community that the file does not name
Subsystem of BF (cumbof/muODE), a genome-scale metabolic model of an organism or community that the file does not name. It holds 8 reactions and 12 genes.

1. chitobiose N-acetylglucosaminohydrolase, EC 3.2.1.52
   H2O + Chitobiose → 2 N-Acetyl-D-glucosamine  (cytosol)
   Genes: CR626927_1_1720 or CR626927_1_1722 or CR626927_1_2101 or CR626927_1_3016 or CR626927_1_3019 or CR626927_1_3026 or CR626927_1_314 or CR626927_1_3548 or CR626927_1_3986 or CR626927_1_488 or CR626927_1_636 or CR626927_1_909

2. beta-D-Galactosyl-1,4-beta-D-glucosylceramide N-acetylhexosaminohydrolase, EC 3.2.1.52
   H2O + GA2 → LacCer + N-Acetyl-D-chondrosamine  (cytosol)
   Genes: CR626927_1_1720 or CR626927_1_1722 or CR626927_1_2101 or CR626927_1_3016 or CR626927_1_3019 or CR626927_1_3026 or CR626927_1_314 or CR626927_1_3548 or CR626927_1_3986 or CR626927_1_488 or CR626927_1_636 or CR626927_1_909

3. Trihexosylceramide N-acetylhexosaminohydrolase, EC 3.2.1.52
   H2O + Globoside → N-Acetyl-D-chondrosamine + Trihexosylceramide  (cytosol)
   Genes: CR626927_1_1720 or CR626927_1_1722 or CR626927_1_2101 or CR626927_1_3016 or CR626927_1_3019 or CR626927_1_3026 or CR626927_1_314 or CR626927_1_3548 or CR626927_1_3986 or CR626927_1_488 or CR626927_1_636 or CR626927_1_909

4. N-Acetyl-D-galactosaminyl-(N-acetylneuraminyl)-D-galactosyl-D- glucosylceramide N-acetylhexosaminohydrolase, EC 3.2.1.52
   H2O + GM2 → N-Acetyl-D-chondrosamine + GM3  (cytosol)
   Genes: CR626927_1_1720 or CR626927_1_1722 or CR626927_1_2101 or CR626927_1_3016 or CR626927_1_3019 or CR626927_1_3026 or CR626927_1_314 or CR626927_1_3548 or CR626927_1_3986 or CR626927_1_488 or CR626927_1_636 or CR626927_1_909

5. chitobiose N-acetylglucosaminohydrolase, EC 3.2.1.52
   H2O + Chitobiose → 2 N-Acetyl-beta-D-glucosamine  (cytosol)
   Genes: CR626927_1_1720 or CR626927_1_1722 or CR626927_1_2101 or CR626927_1_3016 or CR626927_1_3019 or CR626927_1_3026 or CR626927_1_314 or CR626927_1_3548 or CR626927_1_3986 or CR626927_1_488 or CR626927_1_636 or CR626927_1_909

6. beta-D-Galactosyl-1,4-beta-D-glucosylceramide N-acetylhexosaminohydrolase, EC 3.2.1.52
   H2O + GA2 → LacCer + N-Acetyl-beta-D-galactosamine  (cytosol)
   Genes: CR626927_1_1720 or CR626927_1_1722 or CR626927_1_2101 or CR626927_1_3016 or CR626927_1_3019 or CR626927_1_3026 or CR626927_1_314 or CR626927_1_3548 or CR626927_1_3986 or CR626927_1_488 or CR626927_1_636 or CR626927_1_909

7. Trihexosylceramide N-acetylhexosaminohydrolase, EC 3.2.1.52
   H2O + Globoside → Trihexosylceramide + N-Acetyl-beta-D-galactosamine  (cytosol)
   Genes: CR626927_1_1720 or CR626927_1_1722 or CR626927_1_2101 or CR626927_1_3016 or CR626927_1_3019 or CR626927_1_3026 or CR626927_1_314 or CR626927_1_3548 or CR626927_1_3986 or CR626927_1_488 or CR626927_1_636 or CR626927_1_909

8. N-Acetyl-D-galactosaminyl-(N-acetylneuraminyl)-D-galactosyl-D- glucosylceramide N-acetylhexosaminohydrolase, EC 3.2.1.52
   H2O + GM2 → GM3 + N-Acetyl-beta-D-galactosamine  (cytosol)
   Genes: CR626927_1_1720 or CR626927_1_1722 or CR626927_1_2101 or CR626927_1_3016 or CR626927_1_3019 or CR626927_1_3026 or CR626927_1_314 or CR626927_1_3548 or CR626927_1_3986 or CR626927_1_488 or CR626927_1_636 or CR626927_1_909